Pathway: Metabolic pathways - Rhizobium ruizarguesonis (part 6 of 10)
KEGG pathway rrg01100
Organism: Rhizobium ruizarguesonis (Prokaryotes > Bacteria > Alphaproteobacteria > Rhizobium)
Genes are placed on KEGG's reference pathway by orthology. The organism may not use every step.

Further reactions:
  trans-Anhydromevalonate 5-phosphate <=> Isopentenyl phosphate. trans-Anhydromevalonate 5-phosphate <=> Isopentenyl phosphate + CO2 (R12895, EC 4.1.1.126). Catalysed by flavin prenyltransferase: J3P73_23080.
  (5S,6S)-6-Amino-5-hydroxycyclohexa-1,3-diene-1-carboxylate <=> (1R,6S)-6-Amino-5-oxocyclohex-2-ene-1-carboxylate (R09707, EC 5.3.3.17). Catalysed by trans-2,3-dihydro-3-hydroxyanthranilate isomerase: J3P73_16280, J3P73_20720.
  D-Lysine <=> 6-Amino-2-oxohexanoate (R13034). Catalysed by D-lysine oxidase: J3P73_04710.
  L-Pipecolate <=> (S)-2,3,4,5-Tetrahydropyridine-2-carboxylate. (S)-2,3,4,5-Tetrahydropyridine-2-carboxylate <=> L-Pipecolate (R08414). Catalysed by L-pipecolate oxidase: J3P73_23685.
  L-2-Aminoadipate 6-semialdehyde <=> L-2-Aminoadipate (R13037). Catalysed by L-aminoadipate-semialdehyde dehydrogenase: J3P73_23680.
  2-Oxoadipate <=> (R)-2-Hydroxyglutarate. 2-Oxoadipate + Oxygen <=> (R)-2-Hydroxyglutarate + CO2 (R13011, EC 1.13.11.93). Catalysed by 2-oxoadipate dioxygenase/decarboxylase: J3P73_23690.
  (R)-2-Hydroxyglutarate <=> 2-Oxoglutarate (R13036, EC 1.1.-.-). Catalysed by (R)-2-hydroxyglutarate dehydrogenase: J3P73_27200.
  Hydroxypyruvate <=> D-Glycerate. D-Glycerate + NAD+ <=> Hydroxypyruvate + NADH + H+ (R01388, EC 1.1.1.26, 1.1.1.81). Catalysed by glyoxylate reductase: J3P73_00980; glyoxylate/hydroxypyruvate reductase: J3P73_01200, J3P73_27165.
  D-Glycerate <=> 2-Phospho-D-glycerate. D-Glycerate + ATP <=> 2-Phospho-D-glycerate + ADP (R08572, EC 2.7.1.165). Catalysed by glycerate 2-kinase: J3P73_10655.
  2-Phosphoglycolate <=> Glycolate. 2-Phosphoglycolate + H2O <=> Glycolate + Orthophosphate (R01334, EC 3.1.3.18). Catalysed by phosphoglycolate phosphatase: J3P73_05165, J3P73_13035, J3P73_13735.
  Glycolate + Oxygen <=> Glyoxylate + Hydrogen peroxide (R00475, EC 1.1.3.15). Catalysed by glycolate dehydrogenase FAD-linked subunit: J3P73_04965; glycolate dehydrogenase FAD-binding subunit: glcE (J3P73_04970); glycolate dehydrogenase iron-sulfur subunit: glcF (J3P73_04975).
  Hydroxypyruvate <=> D-Glycerate. D-Glycerate + NADP+ <=> Hydroxypyruvate + NADPH + H+ (R01392, EC 1.1.1.79, 1.1.1.81). Catalysed by glyoxylate/hydroxypyruvate reductase: J3P73_01200, J3P73_27165.
  Demethylmenaquinol <=> Menaquinol. Demethylmenaquinol + S-Adenosyl-L-methionine <=> Menaquinol + S-Adenosyl-L-homocysteine (R09736, EC 2.1.1.163). Catalysed by demethylmenaquinone methyltransferase / 2-methoxy-6-polyprenyl-1,4-benzoquinol methylase: ubiE.
  Xylitol <=> D-Xylulose. Xylitol + NAD+ <=> D-Xylulose + NADH + H+ (R01896, EC 1.1.1.14, 1.1.1.9). Catalysed by L-iditol 2-dehydrogenase: J3P73_03835; D-xylulose reductase: J3P73_30055.
  D-Xylulose <=> D-Xylulose 5-phosphate. ATP + D-Xylulose <=> ADP + D-Xylulose 5-phosphate (R01639, EC 2.7.1.17). Catalysed by xylulokinase: xylB (J3P73_21605), J3P73_32180.
  trans-Cinnamate <=> cis-3-(3-Carboxyethenyl)-3,5-cyclohexadiene-1,2-diol. trans-Cinnamate + Oxygen + NADH + H+ <=> cis-3-(3-Carboxyethenyl)-3,5-cyclohexadiene-1,2-diol + NAD+ (R06783, EC 1.14.12.19). Catalysed by 3-phenylpropionate/trans-cinnamate dioxygenase ferredoxin reductase component: J3P73_08430, J3P73_31215; 3-phenylpropionate/trans-cinnamate dioxygenase ferredoxin component: J3P73_31220.
  4-Methylbenzyl alcohol <=> p-Tolualdehyde. 4-Methylbenzyl alcohol + NAD+ <=> p-Tolualdehyde + NADH + H+ (R05282, EC 1.1.1.90). Catalysed by aryl-alcohol dehydrogenase: J3P73_26525.
  2-Methylbenzyl alcohol <=> 2-Methylbenzaldehyde. 2-Methylbenzyl alcohol + NAD+ <=> 2-Methylbenzaldehyde + NADH + H+ (R05348, EC 1.1.1.90). Catalysed by aryl-alcohol dehydrogenase: J3P73_26525.
  3-Methylbenzyl alcohol <=> 3-Methylbenzaldehyde. 3-Methylbenzyl alcohol + NAD+ <=> 3-Methylbenzaldehyde + NADH + H+ (R05347, EC 1.1.1.90). Catalysed by aryl-alcohol dehydrogenase: J3P73_26525.
  5-Carboxy-2-pentenoyl-CoA <=> (3S)-3-Hydroxyadipyl-CoA. 5-Carboxy-2-pentenoyl-CoA + H2O <=> (3S)-3-Hydroxyadipyl-CoA (R06942, EC 4.2.1.17). Catalysed by enoyl-CoA hydratase: J3P73_02160; 3-hydroxyacyl-CoA dehydrogenase / enoyl-CoA hydratase / 3-hydroxybutyryl-CoA epimerase: J3P73_03545.
  (3S)-3-Hydroxyadipyl-CoA <=> 3-Oxoadipyl-CoA. (3S)-3-Hydroxyadipyl-CoA + NAD+ <=> 3-Oxoadipyl-CoA + NADH + H+ (R06941, EC 1.1.1.157, 1.1.1.35). Catalysed by 3-hydroxybutyryl-CoA dehydrogenase: J3P73_22380; 3-hydroxyacyl-CoA dehydrogenase / enoyl-CoA hydratase / 3-hydroxybutyryl-CoA epimerase: J3P73_03545.
  Coproporphyrin III <=> Fe-coproporphyrin III. Fe-coproporphyrin III + 2 H+ <=> Coproporphyrin III + Fe2+ (R11329, EC 4.99.1.9). Catalysed by protoporphyrin/coproporphyrin ferrochelatase: J3P73_21065.
  Oxaloacetate <=> Phosphoenolpyruvate. ATP + Oxaloacetate <=> ADP + Phosphoenolpyruvate + CO2 (R00341, EC 4.1.1.49). Catalysed by phosphoenolpyruvate carboxykinase (ATP): J3P73_00190.
  L-Galactose <=> L-Galactono-1,4-lactone. L-Galactose + NAD+ <=> L-Galactono-1,4-lactone + NADH + H+ (R07675, EC 1.1.1.122). Catalysed by D-threo-aldose 1-dehydrogenase: J3P73_02970.
  Oxaloacetate <=> L-Aspartate. L-Aspartate + 2-Oxoglutarate <=> Oxaloacetate + L-Glutamate (R00355, EC 2.6.1.1). Catalysed by aspartate aminotransferase: J3P73_17740, J3P73_34005; aspartate aminotransferase: J3P73_23130.
  Glycine <=> 5-Aminolevulinate. Succinyl-CoA + Glycine <=> 5-Aminolevulinate + CoA + CO2 (R00830, EC 2.3.1.37). Catalysed by 5-aminolevulinate synthase: hemA (J3P73_00605), hemA (J3P73_22670).
  N-Acetyl-L-citrulline <=> L-Citrulline. N-Acetyl-L-citrulline + H2O <=> Acetate + L-Citrulline (R09107, EC 3.5.1.16). Catalysed by acetylornithine deacetylase: argE.
  Anthraniloyl-CoA <=> 2-Methylquinolin-4-ol. Anthraniloyl-CoA + 2 Malonyl-CoA <=> 2-Methylquinolin-4-ol + 3 CO2 + 3 CoA (R12049, EC 2.3.1.-). Catalysed by acyl carrier protein: J3P73_08750.
  Indoleglycerol phosphate <=> Indole. Indoleglycerol phosphate <=> Indole + D-Glyceraldehyde 3-phosphate (R02340, EC 4.2.1.20). Catalysed by tryptophan synthase alpha chain: trpA; tryptophan synthase beta chain: trpB.
  Nitrogen <=> Ammonia. 16 ATP + Nitrogen + 8 Reduced ferredoxin + 8 H+ + 16 H2O <=> 16 Orthophosphate + 16 ADP + 8 Oxidized ferredoxin + 2 Ammonia + Hydrogen (R05185, EC 1.18.6.1). Catalysed by nitrogenase molybdenum-iron protein alpha chain: nifD (J3P73_36060); nitrogenase iron protein NifH: nifH (J3P73_36055); nitrogenase molybdenum-iron protein beta chain: nifK (J3P73_36065).
  Acetate <=> Acetyl phosphate. ATP + Acetate <=> ADP + Acetyl phosphate (R00315, EC 2.7.2.1). Catalysed by acetate kinase: J3P73_20375.
  Acetate <=> Acetyl-CoA. ATP + Acetate + CoA <=> AMP + Diphosphate + Acetyl-CoA (R00235, EC 6.2.1.1). Catalysed by acetyl-CoA synthetase: J3P73_22270, acs (J3P73_24470).
  L-Gulonate <=> L-Gulono-1,4-lactone. L-Gulono-1,4-lactone + H2O <=> L-Gulonate (R02933, EC 3.1.1.17). Catalysed by gluconolactonase: J3P73_21935, J3P73_25960, J3P73_33710.
  5,10-Methylenetetrahydrofolate <=> 5-Methyltetrahydrofolate. 5-Methyltetrahydrofolate + NAD+ <=> 5,10-Methylenetetrahydrofolate + NADH + H+ (R07168, EC 1.5.1.54). Catalysed by methylenetetrahydrofolate reductase (NADH): metF (J3P73_17020).
  5-Aminopentanal <=> 5-Aminopentanoate. 5-Aminopentanal + NAD+ + H2O <=> 5-Aminopentanoate + NADH + H+ (R12215, EC 1.2.1.19). Catalysed by aminobutyraldehyde dehydrogenase: J3P73_21680.
  Thiamin monophosphate <=> Thiamine. Thiamin monophosphate + H2O <=> Thiamine + Orthophosphate (R02135, EC 3.1.3.1, 3.1.3.100). Catalysed by alkaline phosphatase: J3P73_24395; ribosome biogenesis GTPase / thiamine phosphate phosphatase: rsgA (J3P73_32165).
  Thiamine <=> Thiamin diphosphate. ATP + Thiamine <=> AMP + Thiamin diphosphate (R00619, EC 2.7.6.2). Catalysed by thiamine pyrophosphokinase: J3P73_23805.
  2-trans,6-trans-Farnesal <=> Farnesoic acid. 2-trans,6-trans-Farnesal + NAD+ + H2O <=> Farnesoic acid + NADH + H+ (R08146, EC 1.2.1.3). Catalysed by aldehyde dehydrogenase (NAD+): J3P73_14000, J3P73_27155.
  Pimeloyl-[acyl-carrier protein] <=> 8-Amino-7-oxononanoate. Pimeloyl-[acyl-carrier protein] + L-Alanine <=> 8-Amino-7-oxononanoate + Acyl-carrier protein + CO2 (R10124, EC 2.3.1.47). Catalysed by 8-amino-7-oxononanoate synthase: J3P73_04510.
  Pimeloyl-CoA <=> 8-Amino-7-oxononanoate. Pimeloyl-CoA + L-Alanine <=> 8-Amino-7-oxononanoate + CoA + CO2 (R03210, EC 2.3.1.47). Catalysed by 8-amino-7-oxononanoate synthase: J3P73_04510.
  2-Hydroxychromene-2-carboxylate <=> trans-o-Hydroxybenzylidenepyruvate. trans-o-Hydroxybenzylidenepyruvate <=> 2-Hydroxychromene-2-carboxylate (R05137, EC 5.99.1.4). Catalysed by 2-hydroxychromene-2-carboxylate isomerase: J3P73_35260.
  L-Threonine <=> 2-Oxobutanoate. L-Threonine <=> 2-Oxobutanoate + Ammonia (R00996, EC 4.3.1.19). Catalysed by threonine dehydratase: J3P73_05445, ilvA, J3P73_20940, eutB; L-serine/L-threonine ammonia-lyase: J3P73_24360.
  (Gal)1 (GlcNAc)2 (S)1 <=> (Gal)1 (GlcNAc)1 (S)1. G13074 + H2O <=> G01391 + N-Acetyl-D-glucosamine (R07809, EC 3.2.1.52). Catalysed by hexosaminidase: J3P73_21840, J3P73_30710.
  (Gal)1 (GlcNAc)2 (S)2 <=> (Gal)1 (GlcNAc)1 (S)1. G13073 + H2O <=> G01391 + N-Acetyl-D-glucosamine 6-sulfate (R07810, EC 3.2.1.52). Catalysed by hexosaminidase: J3P73_21840, J3P73_30710.
  S-Adenosyl-L-homocysteine <=> S-Ribosyl-L-homocysteine. S-Adenosyl-L-homocysteine + H2O <=> S-Ribosyl-L-homocysteine + Adenine (R00194, EC 3.2.2.9). Catalysed by adenosylhomocysteine nucleosidase: J3P73_01835.
  7,8-Dihydroneopterin 3'-triphosphate <=> 6-Pyruvoyltetrahydropterin. 7,8-Dihydroneopterin 3'-triphosphate <=> 6-Pyruvoyltetrahydropterin + Triphosphate (R04286, EC 4.2.3.12). Catalysed by 6-pyruvoyltetrahydropterin/6-carboxytetrahydropterin synthase: queD.
  N-Acetyl-D-mannosamine 6-phosphate <=> N-Acetylneuraminate 9-phosphate. N-Acetylneuraminate 9-phosphate + Orthophosphate <=> N-Acetyl-D-mannosamine 6-phosphate + Phosphoenolpyruvate + H2O (R04435, EC 2.5.1.56, 2.5.1.57). Catalysed by sialic acid synthase: J3P73_04755.
  Ammonia <=> L-Glutamine. ATP + L-Glutamate + Ammonia <=> ADP + Orthophosphate + L-Glutamine (R00253, EC 6.3.1.2). Catalysed by glutamine synthetase: J3P73_04370, J3P73_08255, glnA (J3P73_12190), J3P73_17100, J3P73_18305.
  Very-long-chain acyl-CoA <=> Very-long-chain alpha-carboxyacyl-CoA. ATP + Very-long-chain acyl-CoA + HCO3- <=> ADP + Orthophosphate + Very-long-chain alpha-carboxyacyl-CoA (R13256, EC 6.4.1.-). Catalysed by acetyl-CoA/propionyl-CoA/long-chain acyl-CoA carboxylase, biotin carboxylase, biotin carboxyl carrier protein: J3P73_34810.
  (2R)-3-Sulfolactate <=> 3-Sulfopyruvate. (2R)-3-Sulfolactate + NAD+ <=> 3-Sulfopyruvate + NADH + H+ (R07136, EC 1.1.1.37). Catalysed by malate dehydrogenase: mdh.
  N(gamma)-Acetyldiaminobutyrate <=> Ectoine. N(gamma)-Acetyldiaminobutyrate <=> H2O + Ectoine (R06979, EC 4.2.1.108). Catalysed by L-ectoine synthase: J3P73_15800.
  D-glycero-beta-D-manno-Heptose 1,7-bisphosphate <=> D-glycero-beta-D-manno-Heptose 1-phosphate. D-glycero-beta-D-manno-Heptose 1,7-bisphosphate + H2O <=> D-glycero-beta-D-manno-Heptose 1-phosphate + Orthophosphate (R05647, EC 3.1.3.82). Catalysed by D-glycero-D-manno-heptose 1,7-bisphosphate phosphatase: J3P73_36185.
  Propanoyl-CoA <=> Propenoyl-CoA. Electron-transferring flavoprotein + Propanoyl-CoA <=> Reduced electron-transferring flavoprotein + Propenoyl-CoA (R04432, EC 1.3.8.1). Catalysed by butyryl-CoA dehydrogenase: J3P73_32135.
  3-Oxopropanoate <=> Acetyl-CoA. 3-Oxopropanoate + CoA + NAD+ <=> Acetyl-CoA + CO2 + NADH + H+ (R00705, EC 1.2.1.18, 1.2.1.27). Catalysed by malonate-semialdehyde dehydrogenase (acetylating) / methylmalonate-semialdehyde dehydrogenase: J3P73_04670.
  3-Oxopropanoate <=> Acetyl-CoA. 3-Oxopropanoate + CoA + NADP+ <=> Acetyl-CoA + CO2 + NADPH + H+ (R00706, EC 1.2.1.18). Catalysed by malonate-semialdehyde dehydrogenase (acetylating) / methylmalonate-semialdehyde dehydrogenase: J3P73_04670.
  Reduced FMN <=> FMN. Reduced FMN + NAD+ <=> FMN + NADH + H+ (R05705, EC 1.5.1.36). Catalysed by flavin-dependent trigonelline monooxygenase, reductase component: J3P73_31815.
  2-Hydroxy-5-carboxymethylmuconate semialdehyde <=> 5-Carboxymethyl-2-hydroxymuconate. 2-Hydroxy-5-carboxymethylmuconate semialdehyde + NAD+ + H2O <=> 5-Carboxymethyl-2-hydroxymuconate + NADH + H+ (R04418, EC 1.2.1.60). Catalysed by 5-carboxymethyl-2-hydroxymuconic-semialdehyde dehydrogenase: hpaE (J3P73_20115).
  5-Carboxymethyl-2-hydroxymuconate <=> 5-Carboxy-2-oxohept-3-enedioate (R04379, EC 5.3.3.10). Catalysed by 5-carboxymethyl-2-hydroxymuconate isomerase: J3P73_20110.
  D-Galacturonate <=> D-Tagaturonate (R01983, EC 5.3.1.12). Catalysed by glucuronate isomerase: uxaC.
  Uracil <=> (Z)-3-Ureidoacrylate peracid. Uracil + Reduced FMN + Oxygen <=> (Z)-3-Ureidoacrylate peracid + FMN (R09936, EC 1.14.99.46). Catalysed by flavin reductase: J3P73_20060.
  3-Aminopropanal <=> beta-Alanine. 3-Aminopropanal + NAD+ + H2O <=> beta-Alanine + NADH + H+ (R00904, EC 1.2.1.3). Catalysed by aldehyde dehydrogenase (NAD+): J3P73_14000, J3P73_27155.
  UDP-N-acetyl-alpha-D-glucosamine <=> UDP-N-acetyl-2-amino-2-deoxy-D-glucuronate. UDP-N-acetyl-alpha-D-glucosamine + 2 NAD+ + H2O <=> UDP-N-acetyl-2-amino-2-deoxy-D-glucuronate + 2 NADH + 2 H+ (R00421, EC 1.1.1.136). Catalysed by UDP-N-acetyl-D-glucosamine dehydrogenase: J3P73_28280.
  UDP-2-acetamido-3-amino-2,3-dideoxy-alpha-D-glucuronate <=> UDP-2,3-diacetamido-2,3-dideoxy-alpha-D-glucuronate. Acetyl-CoA + UDP-2-acetamido-3-amino-2,3-dideoxy-alpha-D-glucuronate <=> CoA + UDP-2,3-diacetamido-2,3-dideoxy-alpha-D-glucuronate (R10100, EC 2.3.1.201). Catalysed by UDP-2-acetamido-3-amino-2,3-dideoxy-glucuronate N-acetyltransferase: J3P73_32355.
  1D-myo-Inositol 3-phosphate <=> myo-Inositol. 1D-myo-Inositol 3-phosphate + H2O <=> myo-Inositol + Orthophosphate (R01187, EC 3.1.3.25). Catalysed by myo-inositol-1(or 4)-monophosphatase: J3P73_05150, J3P73_20785, J3P73_32705, J3P73_32870.
  Agmatine <=> Putrescine. Agmatine + H2O <=> Putrescine + Urea (R01157, EC 3.5.3.11). Catalysed by agmatinase: speB (J3P73_09360), J3P73_12380, speB (J3P73_28315).
  L-Tyrosine <=> 3,4-Dihydroxy-L-phenylalanine. L-Tyrosine + Oxygen <=> 3,4-Dihydroxy-L-phenylalanine + H2O (R00731, EC 1.14.18.1). Catalysed by tyrosinase: J3P73_31490, J3P73_34700.
  6-Phospho-D-gluconate <=> 2-Dehydro-3-deoxy-6-phospho-D-gluconate. 6-Phospho-D-gluconate <=> 2-Dehydro-3-deoxy-6-phospho-D-gluconate + H2O (R02036, EC 4.2.1.12). Catalysed by phosphogluconate dehydratase: edd (J3P73_04350).
  Sulfate <=> Adenylyl sulfate. ATP + Sulfate <=> Diphosphate + Adenylyl sulfate (R00529, EC 2.7.7.4). Catalysed by sulfate adenylyltransferase subunit 1: cysN (J3P73_07125); sulfate adenylyltransferase subunit 2: cysD (J3P73_07130).
  3'-Phosphoadenylyl sulfate <=> Sulfite. Thioredoxin + 3'-Phosphoadenylyl sulfate <=> Thioredoxin disulfide + Sulfite + Adenosine 3',5'-bisphosphate (R02021, EC 1.8.4.8). Catalysed by phosphoadenosine phosphosulfate reductase: J3P73_07135.
  Sulfite <=> Hydrogen sulfide. Hydrogen sulfide + 3 NADP+ + 3 H2O <=> Sulfite + 3 NADPH + 3 H+ (R00858, EC 1.8.1.2). Catalysed by sulfite reductase (NADPH) hemoprotein beta-component: J3P73_11700.
  2-Oxo-2,3-dihydrofuran-5-acetate <=> 3-Oxoadipate. 2-Oxo-2,3-dihydrofuran-5-acetate + H2O <=> 3-Oxoadipate (R02991, EC 3.1.1.24). Catalysed by 3-oxoadipate enol-lactonase: pcaD (J3P73_28520).
  1-Acyl-sn-glycerol 3-phosphate <=> Phosphatidate. Phosphatidate + CoA <=> 1-Acyl-sn-glycerol 3-phosphate + Acyl-CoA (R02241, EC 2.3.1.51). Catalysed by 1-acyl-sn-glycerol-3-phosphate acyltransferase: J3P73_22440.
  D-glycero-alpha-D-manno-Heptose 1,7-bisphosphate <=> D-glycero-alpha-D-manno-Heptose 1-phosphate. D-glycero-alpha-D-manno-Heptose 1,7-bisphosphate + H2O <=> D-glycero-alpha-D-manno-Heptose 1-phosphate + Orthophosphate (R09771, EC 3.1.3.83). Catalysed by D-glycero-D-manno-heptose 1,7-bisphosphate phosphatase: J3P73_36185.
  3-(Methylthio)propanoyl-CoA <=> 3-(Methylthio)acryloyl-CoA. 3-(Methylthio)propanoyl-CoA + Acceptor <=> 3-(Methylthio)acryloyl-CoA + Reduced acceptor (R11130, EC 1.3.99.41). Catalysed by 3-(methylsulfanyl)propanoyl-CoA dehydrogenase: J3P73_03530, J3P73_05505.
  Prephenate <=> 3-(4-Hydroxyphenyl)pyruvate. Prephenate + NAD+ <=> 3-(4-Hydroxyphenyl)pyruvate + CO2 + NADH + H+ (R01728, EC 1.3.1.12). Catalysed by cyclohexadieny/prephenate dehydrogenase: J3P73_22460.
  Benzyl alcohol <=> Benzaldehyde. Benzyl alcohol + NAD+ <=> Benzaldehyde + NADH + H+ (R01763, EC 1.1.1.90). Catalysed by aryl-alcohol dehydrogenase: J3P73_26525.
  4,5-Dihydroxyphthalate <=> 3,4-Dihydroxybenzoate. 4,5-Dihydroxyphthalate <=> 3,4-Dihydroxybenzoate + CO2 (R01635, EC 4.1.1.55). Catalysed by 4,5-dihydroxyphthalate decarboxylase: J3P73_26000.
  L-Arogenate <=> L-Phenylalanine. L-Arogenate <=> L-Phenylalanine + H2O + CO2 (R00691, EC 4.2.1.51). Catalysed by prephenate dehydratase: J3P73_00950.
  D-Mannose 6-phosphate <=> 3-Deoxy-D-glycero-D-galacto-non-2-ulopyranosonate 9-phosphate. Phosphoenolpyruvate + D-Mannose 6-phosphate + H2O <=> 3-Deoxy-D-glycero-D-galacto-non-2-ulopyranosonate 9-phosphate + Orthophosphate (R11439, EC 2.5.1.132). Catalysed by sialic acid synthase: J3P73_04755.
  UDP-glucose <=> UDP-6-sulfoquinovose. UDP-glucose + Sulfite <=> UDP-6-sulfoquinovose + H2O (R05775, EC 3.13.1.1). Catalysed by UDP-sulfoquinovose synthase: J3P73_20525.
  N,N'-Diacetyllegionaminate <=> CMP-N,N'-diacetyllegionaminate. CTP + N,N'-Diacetyllegionaminate <=> CMP-N,N'-diacetyllegionaminate + Diphosphate (R10182, EC 2.7.7.82). Catalysed by CMP-N,N'-diacetyllegionaminic acid synthase: J3P73_04770.
  N-Acetyl-D-glucosamine <=> N-Acetyl-D-glucosamine 6-phosphate. ATP + N-Acetyl-D-glucosamine <=> ADP + N-Acetyl-D-glucosamine 6-phosphate (R01201, EC 2.7.1.59). Catalysed by N-acetylglucosamine kinase: J3P73_21835.
  UDP-glucuronate <=> UDP-D-galacturonate (R01385, EC 5.1.3.6). Catalysed by UDP-glucuronate 4-epimerase: J3P73_18950.
  Hexadecanoic acid <=> Palmitoyl-CoA. ATP + Hexadecanoic acid + CoA <=> AMP + Palmitoyl-CoA + Diphosphate (R01280, EC 6.2.1.3). Catalysed by long-chain-fatty-acid---CoA ligase: J3P73_02880.
  Ubiquinone + NADH + H+ => Ubiquinol + NAD+. Ubiquinone + NADH + H+ + 4 H+ <=> Ubiquinol + NAD+ + 4 H+ (R11945, EC 7.1.1.2). Catalysed by NADH-quinone oxidoreductase subunit A: J3P73_09525, J3P73_19935; NADH-quinone oxidoreductase subunit B: J3P73_09530, J3P73_19940; NADH-quinone oxidoreductase subunit C: J3P73_09535, J3P73_19945; NADH-quinone oxidoreductase subunit D: J3P73_09540, nuoD (J3P73_19950); NADH-quinone oxidoreductase subunit E: J3P73_09550, J3P73_09560, nuoE (J3P73_19955); NADH-quinone oxidoreductase subunit F: nuoF (J3P73_09555), nuoF (J3P73_19960); NADH-quinone oxidoreductase subunit G: J3P73_09565, nuoG (J3P73_19965); NADH-quinone oxidoreductase subunit H: nuoH (J3P73_09570), nuoH (J3P73_19980); NADH-quinone oxidoreductase subunit I: nuoI (J3P73_09575), J3P73_19975; NADH-quinone oxidoreductase subunit J: J3P73_09580, J3P73_19900; NADH-quinone oxidoreductase subunit K: nuoK (J3P73_09585), nuoK (J3P73_19905); NADH-quinone oxidoreductase subunit L: nuoL (J3P73_09590); NADH-quinone oxidoreductase subunit M: J3P73_09595, J3P73_19925; NADH-quinone oxidoreductase subunit N: nuoN (J3P73_09600), J3P73_19930.
  D-Ribose 5-phosphate <=> 5-Phospho-alpha-D-ribose 1-diphosphate. ATP + D-Ribose 5-phosphate <=> AMP + 5-Phospho-alpha-D-ribose 1-diphosphate (R01049, EC 2.7.6.1). Catalysed by ribose-phosphate pyrophosphokinase: J3P73_17865.
  2-Oxoadipate <=> Glutaryl-CoA. 2-Oxoadipate + CoA + NAD+ <=> Glutaryl-CoA + CO2 + NADH + H+ (R01933, EC 1.2.1.-). Catalysed by dihydrolipoyl dehydrogenase: lpdA, J3P73_22925; 2-oxoglutarate dehydrogenase E2 component (dihydrolipoamide succinyltransferase): odhB.
  3-Dehydroshikimate <=> 3,4-Dihydroxybenzoate. 3-Dehydroshikimate <=> 3,4-Dihydroxybenzoate + H2O (R01627, EC 4.2.1.118). Catalysed by 3-dehydroshikimate dehydratase: J3P73_28455.
  6-Deoxy-6-sulfo-D-fructose <=> 6-Deoxy-6-sulfo-D-fructose 1-phosphate. ATP + 6-Deoxy-6-sulfo-D-fructose <=> ADP + 6-Deoxy-6-sulfo-D-fructose 1-phosphate (R10970, EC 2.7.1.184). Catalysed by sulfofructose kinase: J3P73_24585.
  Malonyl-[acyl-carrier protein] + Hexadecanoyl-[acp] <=> 3-Oxostearoyl-[acp]. Hexadecanoyl-[acp] + Malonyl-[acyl-carrier protein] <=> 3-Oxostearoyl-[acp] + Acyl-carrier protein + CO2 (R07762, EC 2.3.1.179, 2.3.1.41). Catalysed by 3-oxoacyl-[acyl-carrier-protein] synthase I: fabB; 3-oxoacyl-[acyl-carrier-protein] synthase II: fabF, J3P73_14355, J3P73_14360.
  3-Oxostearoyl-[acp] <=> (3R)-3-Hydroxyoctadecanoyl-[acyl-carrier protein]. 3-Oxostearoyl-[acp] + NADPH + H+ <=> (3R)-3-Hydroxyoctadecanoyl-[acyl-carrier protein] + NADP+ (R07763, EC 1.1.1.100). Catalysed by 3-oxoacyl-[acyl-carrier protein] reductase: J3P73_02725, fabG, J3P73_08205, J3P73_18125, J3P73_19495, J3P73_19875, J3P73_20795, J3P73_22755, J3P73_25080, J3P73_26500, J3P73_26750, J3P73_29705, J3P73_32915.
  (3R)-3-Hydroxyoctadecanoyl-[acyl-carrier protein] <=> (2E)-Octadecenoyl-[acp]. (3R)-3-Hydroxyoctadecanoyl-[acyl-carrier protein] <=> (2E)-Octadecenoyl-[acp] + H2O (R07764, EC 2.3.1.-, 4.2.1.-). Catalysed by 3-hydroxyacyl-[acyl-carrier-protein] dehydratase: fabZ, J3P73_14365.
  (2E)-Octadecenoyl-[acp] <=> Octadecanoyl-[acyl-carrier protein]. (2E)-Octadecenoyl-[acp] + NADH + H+ <=> Octadecanoyl-[acyl-carrier protein] + NAD+ (R07765, EC 1.3.1.9). Catalysed by enoyl-[acyl-carrier protein] reductase I: fabI.
  Retinol <=> Retinal. Retinol + NAD+ <=> Retinal + NADH + H+ (R02124, EC 1.1.1.1). Catalysed by alcohol dehydrogenase: J3P73_07520, J3P73_14350, J3P73_17090; S-(hydroxymethyl)glutathione dehydrogenase / alcohol dehydrogenase: J3P73_12990, J3P73_26620; alcohol dehydrogenase, propanol-preferring: adhP (J3P73_00715).
  CoA <=> Acyl-carrier protein. CoA + Apo-[acyl-carrier protein] <=> Adenosine 3',5'-bisphosphate + Acyl-carrier protein (R01625, EC 2.7.8.7). Catalysed by holo-[acyl-carrier protein] synthase: J3P73_08490.
  Pantetheine 4'-phosphate <=> Dephospho-CoA. Dephospho-CoA + H2O <=> Pantetheine 4'-phosphate + AMP (R03036, EC 3.6.1.9). Catalysed by nucleoside triphosphate diphosphatase: mazG (J3P73_11680).
  Acetyl-CoA <=> Malonyl-CoA. Malonyl-CoA <=> Acetyl-CoA + CO2 (R00233, EC 4.1.1.9). Catalysed by malonyl-CoA decarboxylase: J3P73_25915.
  Acetoacetyl-CoA <=> Acetoacetate. ATP + Acetoacetate + CoA <=> AMP + Diphosphate + Acetoacetyl-CoA (R01357, EC 6.2.1.16). Catalysed by acetoacetyl-CoA synthetase: J3P73_04445.
  Acetoacetyl-CoA <=> (S)-3-Hydroxybutanoyl-CoA. (S)-3-Hydroxybutanoyl-CoA + NADP+ <=> Acetoacetyl-CoA + NADPH + H+ (R01976, EC 1.1.1.157). Catalysed by 3-hydroxybutyryl-CoA dehydrogenase: J3P73_22380.
  (S)-3-Hydroxybutanoyl-CoA <=> (R)-3-Hydroxybutanoyl-CoA (R03276, EC 5.1.2.3). Catalysed by 3-hydroxyacyl-CoA dehydrogenase / enoyl-CoA hydratase / 3-hydroxybutyryl-CoA epimerase: J3P73_03545.
  (R)-3-Hydroxybutanoyl-CoA <=> Poly-beta-hydroxybutyrate. n (R)-3-Hydroxybutanoyl-CoA <=> Poly-beta-hydroxybutyrate + n CoA (R04254, EC 2.3.1.304). Catalysed by poly[(R)-3-hydroxyalkanoate] polymerase subunit PhaC: phaC (J3P73_11145).
  Poly-beta-hydroxybutyrate <=> (R)-3-((R)-3-Hydroxybutanoyloxy)butanoate. Poly-beta-hydroxybutyrate + H2O <=> Poly[(R)-3-hydroxybutanoate]x + (R)-3-((R)-3-Hydroxybutanoyloxy)butanoate (R05118, EC 3.1.1.75). Catalysed by poly(3-hydroxybutyrate) depolymerase: J3P73_00090, phaZ (J3P73_30440).
  3-Oxopropanoate <=> beta-Alanine. L-Alanine + 3-Oxopropanoate <=> Pyruvate + beta-Alanine (R00907, EC 2.6.1.18). Catalysed by beta-alanine--pyruvate transaminase: J3P73_18240, J3P73_25140.
  3-Oxopropanoate <=> beta-Alanine. beta-Alanine + 2-Oxoglutarate <=> 3-Oxopropanoate + L-Glutamate (R00908, EC 2.6.1.19). Catalysed by 4-aminobutyrate aminotransferase: J3P73_00545; 4-aminobutyrate aminotransferase / (S)-3-amino-2-methylpropionate transaminase / 5-aminovalerate transaminase: J3P73_37365.
  Methylmalonate <=> (R)-Methylmalonyl-CoA. Methylmalonate + CoA + ATP <=> (R)-Methylmalonyl-CoA + AMP + Diphosphate (R03383, EC 6.2.1.-). Catalysed by malonyl-CoA/methylmalonyl-CoA synthetase: J3P73_25920.
  Propanoyl-CoA <=> Enzyme N6-(S-propyldihydrolipoyl)lysine. Propanoyl-CoA + Enzyme N6-(dihydrolipoyl)lysine <=> CoA + Enzyme N6-(S-propyldihydrolipoyl)lysine (R10998, EC 2.3.1.168). Catalysed by 2-oxoisovalerate dehydrogenase E2 component (dihydrolipoyl transacylase): J3P73_32150.
  2-Chloro-3-oxoadipate <=> 2,5-Dichloro-4-oxohex-2-enedioate. 2,5-Dichloro-4-oxohex-2-enedioate + 2 NADH + 2 H+ <=> 2-Chloro-3-oxoadipate + Hydrochloric acid + 2 NAD+ (R06848, EC 1.3.1.32). Catalysed by maleylacetate reductase: J3P73_26400, J3P73_27945, J3P73_29810.
  2,5-Dichloro-4-oxohex-2-enedioate <=> 2,5-Dichloro-carboxymethylenebut-2-en-4-olide. 2,5-Dichloro-carboxymethylenebut-2-en-4-olide + H2O <=> 2,5-Dichloro-4-oxohex-2-enedioate (R06835, EC 3.1.1.45). Catalysed by carboxymethylenebutenolidase: J3P73_30585.
  L-Glutamate <=> L-Glutamine. L-Glutamine + H2O <=> L-Glutamate + Ammonia (R00256, EC 3.5.1.2, 6.3.5.5). Catalysed by glutaminase: J3P73_13375; carbamoyl-phosphate synthase large subunit: carB; carbamoyl-phosphate synthase small subunit: carA; phosphoribosylformylglycinamidine synthase subunit PurQ / glutaminase: purQ.
  L-Glutamate <=> D-Glutamate (R00260, EC 5.1.1.3). Catalysed by glutamate racemase: J3P73_13400.
  2-Oxoglutarate <=> L-Glutamate. 2 L-Glutamate + NADP+ <=> L-Glutamine + 2-Oxoglutarate + NADPH + H+ (R00114, EC 1.4.1.13). Catalysed by glutamate synthase (NADPH) large chain: gltB; glutamate synthase (NADPH) small chain: J3P73_21115.
  L-Glutamate <=> (S)-1-Pyrroline-5-carboxylate. (S)-1-Pyrroline-5-carboxylate + NAD+ + 2 H2O <=> L-Glutamate + NADH + H+ (R00707, EC 1.2.1.88). Catalysed by RHH-type transcriptional regulator, proline utilization regulon repressor / proline dehydrogenase / delta 1-pyrroline-5-carboxylate dehydrogenase: putA.
  2-Oxoglutarate <=> L-Glutamate. L-Glutamate + NAD+ + H2O <=> 2-Oxoglutarate + Ammonia + NADH + H+ (R00243, EC 1.4.1.2). Catalysed by glutamate dehydrogenase: J3P73_24435.
  Glyoxylate <=> Glycolate. Glycolate + NADP+ <=> Glyoxylate + NADPH + H+ (R00465, EC 1.1.1.79). Catalysed by glyoxylate/hydroxypyruvate reductase: J3P73_01200, J3P73_27165.
  (4R)-4-Hydroxy-2-oxoglutarate <=> L-erythro-4-Hydroxyglutamate. L-erythro-4-Hydroxyglutamate + 2-Oxoglutarate <=> (4R)-4-Hydroxy-2-oxoglutarate + L-Glutamate (R05052, EC 2.6.1.1). Catalysed by aspartate aminotransferase: J3P73_17740, J3P73_34005; aspartate aminotransferase: J3P73_23130.
  L-erythro-4-Hydroxyglutamate <=> L-1-Pyrroline-3-hydroxy-5-carboxylate. L-1-Pyrroline-3-hydroxy-5-carboxylate + NAD+ + 2 H2O <=> L-erythro-4-Hydroxyglutamate + NADH + H+ (R04444, EC 1.2.1.88). Catalysed by RHH-type transcriptional regulator, proline utilization regulon repressor / proline dehydrogenase / delta 1-pyrroline-5-carboxylate dehydrogenase: putA.
  L-erythro-4-Hydroxyglutamate <=> L-1-Pyrroline-3-hydroxy-5-carboxylate. L-1-Pyrroline-3-hydroxy-5-carboxylate + NADP+ + 2 H2O <=> L-erythro-4-Hydroxyglutamate + NADPH + H+ (R04445, EC 1.2.1.88). Catalysed by RHH-type transcriptional regulator, proline utilization regulon repressor / proline dehydrogenase / delta 1-pyrroline-5-carboxylate dehydrogenase: putA.
  L-erythro-4-Hydroxyglutamate <=> L-4-Hydroxyglutamate semialdehyde. L-erythro-4-Hydroxyglutamate + NADH + H+ <=> L-4-Hydroxyglutamate semialdehyde + NAD+ + H2O (R05051, EC 1.2.1.88). Catalysed by RHH-type transcriptional regulator, proline utilization regulon repressor / proline dehydrogenase / delta 1-pyrroline-5-carboxylate dehydrogenase: putA.
  (4R)-4-Hydroxy-2-oxoglutarate <=> L-erythro-4-Hydroxyglutamate. D-Aspartate + (4R)-4-Hydroxy-2-oxoglutarate <=> Oxaloacetate + L-erythro-4-Hydroxyglutamate (R05053, EC 2.6.1.21). Catalysed by D-alanine transaminase: J3P73_11665.
  Glyoxylate <=> Glycolate. Glycolate + Acceptor <=> Glyoxylate + Reduced acceptor (R00476, EC 1.1.99.14). Catalysed by glycolate dehydrogenase FAD-linked subunit: J3P73_04965; glycolate dehydrogenase FAD-binding subunit: glcE; glycolate dehydrogenase iron-sulfur subunit: glcF.
  Pyridoxine <=> Pyridoxine phosphate. ATP + Pyridoxine <=> ADP + Pyridoxine phosphate (R01909, EC 2.7.1.35). Catalysed by pyridoxine kinase: pdxY (J3P73_24425).
  Hydroxypyruvate <=> 2-Hydroxy-3-oxopropanoate (R01394, EC 5.3.1.22). Catalysed by hydroxypyruvate isomerase: J3P73_19565, hyi (J3P73_19600), J3P73_33090.
  Glycine <=> L-2-Amino-3-oxobutanoic acid. Acetyl-CoA + Glycine <=> CoA + L-2-Amino-3-oxobutanoic acid (R00371, EC 2.3.1.29). Catalysed by glycine C-acetyltransferase: J3P73_17550.
  Glycine <=> L-Threonine. L-Threonine <=> Glycine + Acetaldehyde (R00751, EC 4.1.2.48). Catalysed by threonine aldolase: J3P73_21125.
  L-Threonine <=> L-2-Amino-3-oxobutanoic acid. L-Threonine + NAD+ <=> L-2-Amino-3-oxobutanoic acid + NADH + H+ (R01465, EC 1.1.1.103). Catalysed by threonine 3-dehydrogenase: tdh (J3P73_17545).
